# Fatty acid metabolism - Paenibacillus polysaccharolyticus WG01
KEGG pathway ppos01212
Organism: Paenibacillus polysaccharolyticus WG01
Derived from the reference map by orthology, which does not show that the pathway is active here.
Only part of this genome's gene assignments is listed here.
Class: Pathway map

Reactions
- Acetyl-[acyl-carrier protein] + Malonyl-[acyl-carrier protein] => Acetoacetyl-[acp]. Acetyl-[acyl-carrier protein] + Malonyl-[acyl-carrier protein] <=> Acetoacetyl-[acp] + CO2 + Acyl-carrier protein (R04355, EC 2.3.1.179). Catalysed by 3-oxoacyl-[acyl-carrier-protein] synthase II: fabF_2 (ACBP56_21520).
- Butyryl-[acp] + Malonyl-[acyl-carrier protein] => 3-Oxohexanoyl-[acp]. Butyryl-[acp] + Malonyl-[acyl-carrier protein] <=> 3-Oxohexanoyl-[acp] + CO2 + Acyl-carrier protein (R04952, EC 2.3.1.179). Catalysed by 3-oxoacyl-[acyl-carrier-protein] synthase II: fabF_2.
- Hexanoyl-[acp] + Malonyl-[acyl-carrier protein] => 3-Oxooctanoyl-[acp]. Hexanoyl-[acp] + Malonyl-[acyl-carrier protein] <=> 3-Oxooctanoyl-[acp] + CO2 + Acyl-carrier protein (R04957, EC 2.3.1.179). Catalysed by 3-oxoacyl-[acyl-carrier-protein] synthase II: fabF_2.
- Octanoyl-[acp] + Malonyl-[acyl-carrier protein] => 3-Oxodecanoyl-[acp]. Octanoyl-[acp] + Malonyl-[acyl-carrier protein] <=> 3-Oxodecanoyl-[acp] + CO2 + Acyl-carrier protein (R04960, EC 2.3.1.179). Catalysed by 3-oxoacyl-[acyl-carrier-protein] synthase II: fabF_2.
- Decanoyl-[acp] + Malonyl-[acyl-carrier protein] => 3-Oxododecanoyl-[acp]. Decanoyl-[acp] + Malonyl-[acyl-carrier protein] <=> 3-Oxododecanoyl-[acp] + CO2 + Acyl-carrier protein (R04963, EC 2.3.1.179). Catalysed by 3-oxoacyl-[acyl-carrier-protein] synthase II: fabF_2.
- Dodecanoyl-[acyl-carrier protein] + Malonyl-[acyl-carrier protein] => 3-Oxotetradecanoyl-[acp]. Dodecanoyl-[acyl-carrier protein] + Malonyl-[acyl-carrier protein] <=> 3-Oxotetradecanoyl-[acp] + CO2 + Acyl-carrier protein (R04726, EC 2.3.1.179). Catalysed by 3-oxoacyl-[acyl-carrier-protein] synthase II: fabF_2.
- Tetradecanoyl-[acp] + Malonyl-[acyl-carrier protein] => 3-Oxohexadecanoyl-[acp]. Tetradecanoyl-[acp] + Malonyl-[acyl-carrier protein] <=> 3-Oxohexadecanoyl-[acp] + CO2 + Acyl-carrier protein (R04968, EC 2.3.1.179). Catalysed by 3-oxoacyl-[acyl-carrier-protein] synthase II: fabF_2.
- Acetyl-CoA => Malonyl-CoA. ATP + Acetyl-CoA + HCO3- <=> ADP + Orthophosphate + Malonyl-CoA (R00742, EC 6.4.1.2). Catalysed by acetyl-CoA carboxylase, biotin carboxylase subunit: accC (ACBP56_36470).
- Hexadecanoyl-[acp] => 3-Oxostearoyl-[acp]. Hexadecanoyl-[acp] + Malonyl-[acyl-carrier protein] <=> 3-Oxostearoyl-[acp] + Acyl-carrier protein + CO2 (R07762, EC 2.3.1.179). Catalysed by 3-oxoacyl-[acyl-carrier-protein] synthase II: fabF_2.
